Pathway: Metabolic pathways - Exaiptasia diaphana (Aiptasia) (part 6 of 10)
KEGG pathway epa01100
Organism: Exaiptasia diaphana (Aiptasia) (Eukaryotes > Animals > other Eumetazoa > Cnidarians)
Genes are placed on KEGG's reference pathway by orthology. The organism may not use every step.
Only part of this genome's gene assignments is listed here.

Further reactions:
N-Acetyl-D-glucosamine <=> N-Acetyl-D-glucosamine 6-phosphate. ATP + N-Acetyl-D-glucosamine <=> ADP + N-Acetyl-D-glucosamine 6-phosphate (R01201, EC 2.7.1.59). Catalysed by N-acetylglucosamine kinase: 110250408.
O-Acetyl-L-serine + Hydrogen sulfide <=> L-Cysteine. O-Acetyl-L-serine + Hydrogen sulfide <=> L-Cysteine + Acetate (R00897, EC 2.5.1.47). Catalysed by cysteine synthase: 110235827.
L-Ornithine <=> Putrescine. L-Ornithine <=> Putrescine + CO2 (R00670, EC 4.1.1.17). Catalysed by ornithine decarboxylase: 110236433, 110245767.
N-Acylsphingosine <=> Glucosylceramide. UDP-glucose + N-Acylsphingosine <=> UDP + Glucosylceramide (R01497, EC 2.4.1.80). Catalysed by ceramide glucosyltransferase: 110255067.
UDP-alpha-D-galactose <=> UDP-alpha-D-galactofuranose (R00505, EC 5.4.99.9). Catalysed by UDP-galactopyranose mutase: 110246814.
Hexadecanoic acid <=> Palmitoyl-CoA. ATP + Hexadecanoic acid + CoA <=> AMP + Palmitoyl-CoA + Diphosphate (R01280, EC 6.2.1.3). Catalysed by long-chain-fatty-acid---CoA ligase: 110240137, 110240148, 110240516, 110244261, 110246731; long-chain-fatty-acid---CoA ligase: 110253522.
Ubiquinone + NADH + H+ => Ubiquinol + NAD+. Ubiquinone + NADH + H+ + 4 H+ <=> Ubiquinol + NAD+ + 4 H+ (R11945, EC 7.1.1.2). Catalysed by NADH dehydrogenase (ubiquinone) Fe-S protein 1: 110250242; NADH dehydrogenase (ubiquinone) Fe-S protein 2: 110240988; NADH dehydrogenase (ubiquinone) Fe-S protein 3: 110249824; NADH dehydrogenase (ubiquinone) Fe-S protein 7: 110253430, 110253431; NADH dehydrogenase (ubiquinone) Fe-S protein 8: 110252244; NADH dehydrogenase (ubiquinone) flavoprotein 1: 110235095; NADH dehydrogenase (ubiquinone) flavoprotein 2: 110233429, 110244592.
Ubiquinone + Succinate <=> Ubiquinol + Fumarate (R13223, EC 1.3.5.1). Catalysed by succinate dehydrogenase (ubiquinone) flavoprotein subunit: 110233821; succinate dehydrogenase (ubiquinone) iron-sulfur subunit: 110237160, 110239828.
D-Ribose 5-phosphate <=> 5-Phospho-alpha-D-ribose 1-diphosphate. ATP + D-Ribose 5-phosphate <=> AMP + 5-Phospho-alpha-D-ribose 1-diphosphate (R01049, EC 2.7.6.1). Catalysed by ribose-phosphate pyrophosphokinase: 110250498, 110250499.
(Glc)3 (GlcNAc)2 (Man)9 (PP-Dol)1 + Protein asparagine <=> Dolichyl diphosphate + (Glc)3 (GlcNAc)2 (Man)9 (Asn)1. Protein asparagine + G00008 <=> Dolichyl diphosphate + G00009 (R05976, EC 2.4.99.18). Catalysed by dolichyl-diphosphooligosaccharide---protein glycosyltransferase: 110244197, 110250789; dolichyl-diphosphooligosaccharide---protein glycosyltransferase subunit 1 (ribophorin I): 110254998; dolichyl-diphosphooligosaccharide---protein glycosyltransferase subunit 2 (ribophorin II): 110236153; dolichyl-diphosphooligosaccharide---protein glycosyltransferase subunit DAD1/OST2: 110240141; dolichyl-diphosphooligosaccharide---protein glycosyltransferase subunit DDOST/WBP1: 110239057.
ADP + Orthophosphate <=> ATP + H2O. ATP + H2O <=> ADP + Orthophosphate (R00086, EC 3.6.1.15, 3.6.1.5). Catalysed by apyrase: 110242461, 110243230; nucleoside-triphosphatase: 110241010.
D-Ribose 5-phosphate + D-Glyceraldehyde 3-phosphate + L-Glutamine <=> Pyridoxal phosphate. D-Ribose 5-phosphate + D-Glyceraldehyde 3-phosphate + L-Glutamine <=> Pyridoxal phosphate + L-Glutamate + 3 H2O + Orthophosphate (R10089, EC 4.3.3.6). Catalysed by pyridoxal 5'-phosphate synthase pdxS subunit: 110247087; pyridoxal 5'-phosphate synthase pdxT subunit: 110247081.
Malonyl-[acyl-carrier protein] + Hexadecanoyl-[acp] <=> 3-Oxostearoyl-[acp]. Hexadecanoyl-[acp] + Malonyl-[acyl-carrier protein] <=> 3-Oxostearoyl-[acp] + Acyl-carrier protein + CO2 (R07762, EC 2.3.1.179). Catalysed by 3-oxoacyl-[acyl-carrier-protein] synthase II: 110231382.
Octanoyl-[acp] <=> Octanoic acid. Octanoyl-[acp] + H2O <=> Acyl-carrier protein + Octanoic acid (R08157, EC 3.1.2.21). Catalysed by medium-chain acyl-[acyl-carrier-protein] hydrolase: 110234691.
Decanoyl-[acp] <=> Decanoic acid. Decanoyl-[acp] + H2O <=> Acyl-carrier protein + Decanoic acid (R08158, EC 3.1.2.21). Catalysed by medium-chain acyl-[acyl-carrier-protein] hydrolase: 110234691.
Tetradecanoyl-[acp] <=> Tetradecanoic acid. Tetradecanoyl-[acp] + H2O <=> Acyl-carrier protein + Tetradecanoic acid (R08159, EC 3.1.2.14). Catalysed by fatty acid synthase, animal type: 110240069.
Hexadecanoyl-[acp] <=> Hexadecanoic acid. Hexadecanoyl-[acp] + H2O <=> Acyl-carrier protein + Hexadecanoic acid (R01706, EC 2.3.1.85). Catalysed by fatty acid synthase, animal type: 110240069.
Hexadecanoic acid <=> Palmitoyl-CoA. Palmitoyl-CoA + H2O <=> CoA + Hexadecanoic acid (R01274, EC 3.1.2.2, 3.1.2.22). Catalysed by acyl-coenzyme A thioesterase 1/2/4: 110233160, 110233191, 110233240, 110233241; palmitoyl-protein thioesterase: 110234994, 110246285; acyl-coenzyme A thioesterase 7: 110249056.
Palmitoyl-CoA + Retinol <=> CoA + Retinyl palmitate (R02367, EC 2.3.1.76). Catalysed by diacylglycerol O-acyltransferase 1: 110238682.
Links Retinyl palmitate and Hexadecanoic acid + Retinol. Retinyl palmitate + H2O <=> Retinol + Hexadecanoic acid (R02368, EC 3.1.1.-). Catalysed by patatin-like phospholipase domain-containing protein 4: 110242187.
Retinol <=> Retinal. Retinol + NAD+ <=> Retinal + NADH + H+ (R02124, EC 1.1.1.1, 1.1.1.105). Catalysed by S-(hydroxymethyl)glutathione dehydrogenase / alcohol dehydrogenase: 110240232; all-trans-retinol dehydrogenase (NAD+): 110234337, 110239584.
Retinal <=> beta-Carotene. beta-Carotene + Oxygen <=> 2 Retinal (R00032, EC 1.13.11.63). Catalysed by beta-carotene 15,15'-dioxygenase: 110233465.
Retinal <=> Retinoate. Retinal + NAD+ + H2O <=> Retinoate + NADH + H+ (R02123, EC 1.2.1.36). Catalysed by retinal dehydrogenase: 110232957, 110253458.
Links Retinol and Retinyl ester. Acyl-CoA + Retinol <=> CoA + Retinyl ester (R02366, EC 2.3.1.76). Catalysed by diacylglycerol O-acyltransferase 1: 110238682.
11-cis-Retinol <=> 11-cis-Retinyl palmitate. Palmitoyl-CoA + 11-cis-Retinol <=> CoA + 11-cis-Retinyl palmitate (R08381, EC 2.3.1.76). Catalysed by diacylglycerol O-acyltransferase 1: 110238682.
Retinol <=> Retinal. Retinol + NADP+ <=> Retinal + NADPH + H+ (R08379, EC 1.1.1.300, 1.1.1.-). Catalysed by dehydrogenase/reductase SDR family member 4: 110236132; retinol dehydrogenase 8: 110241965; retinol dehydrogenase 12: 110235696, 110241161.
Pantetheine 4'-phosphate <=> Dephospho-CoA. Dephospho-CoA + H2O <=> Pantetheine 4'-phosphate + AMP (R03036, EC 3.6.1.9). Catalysed by ectonucleotide pyrophosphatase/phosphodiesterase family member 1/3: 110232586.
Acetyl-CoA <=> Malonyl-CoA. Malonyl-CoA <=> Acetyl-CoA + CO2 (R00233, EC 4.1.1.9). Catalysed by malonyl-CoA decarboxylase: 110237315.
Malonyl-CoA <=> Very-long-chain 3-oxoacyl-CoA. Very-long-chain acyl-CoA + Malonyl-CoA <=> Very-long-chain 3-oxoacyl-CoA + CO2 + CoA (R10825, EC 2.3.1.199). Catalysed by elongation of very long chain fatty acids protein 4: 110238283, 110238284.
Acetoacetyl-CoA <=> Acetoacetate. Succinyl-CoA + Acetoacetate <=> Succinate + Acetoacetyl-CoA (R00410, EC 2.8.3.5). Catalysed by 3-oxoacid CoA-transferase: 110236818.
Acetoacetyl-CoA <=> Acetoacetate. ATP + Acetoacetate + CoA <=> AMP + Diphosphate + Acetoacetyl-CoA (R01357, EC 6.2.1.16). Catalysed by acetoacetyl-CoA synthetase: 110252293.
Cholesterol <=> Cholesterol sulfate. Cholesterol + Sulfate <=> Cholesterol sulfate + H2O (R08941, EC 3.1.6.2). Catalysed by steryl-sulfatase: 110236969, 110250465.
Cholesterol <=> 7-Dehydrocholesterol. Cholesterol + Oxygen + NADH + H+ <=> 7-Dehydrocholesterol + NAD+ + 2 H2O (R11007, EC 1.14.19.21). Catalysed by cholesterol 7-desaturase: 110251413.
Cholesterol <=> 7-Dehydrocholesterol. Cholesterol + Oxygen + NADPH + H+ <=> 7-Dehydrocholesterol + NADP+ + 2 H2O (R11008, EC 1.14.19.21). Catalysed by cholesterol 7-desaturase: 110251413.
Episterol <=> 5,7,24(28)-Ergostatrienol. Episterol + 2 Ferrocytochrome b5 + Oxygen + 2 H+ <=> 5,7,24(28)-Ergostatrienol + 2 Ferricytochrome b5 + 2 H2O (R07505). Catalysed by Delta7-sterol 5-desaturase: 110236617, 110236759, 110237983.
24-Methylenecholesterol <=> 24-epi-Campesterol. 24-Methylenecholesterol + NADPH + H+ <=> 24-epi-Campesterol + NADP+ (R11096, EC 1.3.1.-). Catalysed by Delta24-sterol reductase: 110235299.
Carnosine <=> beta-Alanyl-N(pi)-methyl-L-histidine. S-Adenosyl-L-methionine + Carnosine <=> S-Adenosyl-L-homocysteine + beta-Alanyl-N(pi)-methyl-L-histidine (R02144, EC 2.1.1.22). Catalysed by carnosine N-methyltransferase: 110250200.
beta-Alanine <=> Carnosine. Carnosine + H2O <=> beta-Alanine + L-Histidine (R01166, EC 3.4.13.18). Catalysed by cytosolic nonspecific dipeptidase: 110248653.
3-Oxopropanoate <=> beta-Alanine. beta-Alanine + 2-Oxoglutarate <=> 3-Oxopropanoate + L-Glutamate (R00908, EC 2.6.1.19). Catalysed by 4-aminobutyrate aminotransferase / (S)-3-amino-2-methylpropionate transaminase: 110239994.
Propanoyl-CoA <=> (S)-Methylmalonyl-CoA. (S)-Methylmalonyl-CoA <=> Propanoyl-CoA + CO2 (R00923, EC 4.1.1.-). Catalysed by ethylmalonyl-CoA/methylmalonyl-CoA decarboxylase: 110242745.
Methylmalonate <=> (R)-Methylmalonyl-CoA. Methylmalonate + CoA + ATP <=> (R)-Methylmalonyl-CoA + AMP + Diphosphate (R03383, EC 6.2.1.-). Catalysed by malonyl-CoA/methylmalonyl-CoA synthetase: 110241051.
Propanoyl-CoA <=> 2-Methylacetoacetyl-CoA. Propanoyl-CoA + Acetyl-CoA <=> CoA + 2-Methylacetoacetyl-CoA (R00927, EC 2.3.1.16). Catalysed by acetyl-CoA acyltransferase 2: 110246536; acetyl-CoA acyltransferase: 110252391.
Propanoyl-CoA <=> Enzyme N6-(S-propyldihydrolipoyl)lysine. Propanoyl-CoA + Enzyme N6-(dihydrolipoyl)lysine <=> CoA + Enzyme N6-(S-propyldihydrolipoyl)lysine (R10998, EC 2.3.1.168). Catalysed by 2-oxoisovalerate dehydrogenase E2 component (dihydrolipoyl transacylase): 110255140.
2-Oxoglutaramate <=> 2-Oxoglutarate. 2-Oxoglutaramate + H2O <=> 2-Oxoglutarate + Ammonia (R00269, EC 3.5.1.3). Catalysed by omega-amidase: 110232310.
2-Oxoglutarate <=> L-Glutamate. 2 L-Glutamate + NAD+ <=> L-Glutamine + 2-Oxoglutarate + NADH + H+ (R00093, EC 1.4.1.14). Catalysed by glutamate synthase (NADH): 110251849.
L-Glutamate <=> (S)-1-Pyrroline-5-carboxylate. (S)-1-Pyrroline-5-carboxylate + NAD+ + 2 H2O <=> L-Glutamate + NADH + H+ (R00707, EC 1.2.1.88). Catalysed by 1-pyrroline-5-carboxylate dehydrogenase: 110254298.
2-Oxoglutarate <=> L-Glutamate. L-Glutamate + NAD+ + H2O <=> 2-Oxoglutarate + Ammonia + NADH + H+ (R00243, EC 1.4.1.3). Catalysed by glutamate dehydrogenase (NAD(P)+): 110232028.
Glycine + 2-Oxoglutarate <=> Glyoxylate + L-Glutamate. Glycine + H2O + Oxygen <=> Glyoxylate + Ammonia + Hydrogen peroxide (R00366, EC 1.4.3.3). Catalysed by D-amino-acid oxidase: 110233699, 110248305, 110248306, 110248307.
Glyoxylate <=> Glycolate. Glycolate + NADP+ <=> Glyoxylate + NADPH + H+ (R00465, EC 1.1.1.79). Catalysed by glyoxylate/hydroxypyruvate reductase: 110232164, 110248450.
Glyoxylate <=> (4R)-4-Hydroxy-2-oxoglutarate. (4R)-4-Hydroxy-2-oxoglutarate <=> Pyruvate + Glyoxylate (R00471, EC 4.1.3.16). Catalysed by 4-hydroxy-2-oxoglutarate aldolase: 110231654.
(4R)-4-Hydroxy-2-oxoglutarate <=> L-erythro-4-Hydroxyglutamate. L-erythro-4-Hydroxyglutamate + 2-Oxoglutarate <=> (4R)-4-Hydroxy-2-oxoglutarate + L-Glutamate (R05052, EC 2.6.1.1). Catalysed by aspartate aminotransferase, cytoplasmic: 110238544; aspartate aminotransferase, mitochondrial: 110236006.
L-erythro-4-Hydroxyglutamate <=> L-1-Pyrroline-3-hydroxy-5-carboxylate. L-1-Pyrroline-3-hydroxy-5-carboxylate + NAD+ + 2 H2O <=> L-erythro-4-Hydroxyglutamate + NADH + H+ (R04444, EC 1.2.1.88). Catalysed by 1-pyrroline-5-carboxylate dehydrogenase: 110254298.
L-erythro-4-Hydroxyglutamate <=> L-1-Pyrroline-3-hydroxy-5-carboxylate. L-1-Pyrroline-3-hydroxy-5-carboxylate + NADP+ + 2 H2O <=> L-erythro-4-Hydroxyglutamate + NADPH + H+ (R04445, EC 1.2.1.88). Catalysed by 1-pyrroline-5-carboxylate dehydrogenase: 110254298.
L-erythro-4-Hydroxyglutamate <=> L-4-Hydroxyglutamate semialdehyde. L-erythro-4-Hydroxyglutamate + NADH + H+ <=> L-4-Hydroxyglutamate semialdehyde + NAD+ + H2O (R05051, EC 1.2.1.88). Catalysed by 1-pyrroline-5-carboxylate dehydrogenase: 110254298.
L-Serine + Glyoxylate <=> Glycine + Hydroxypyruvate. L-Serine + Pyruvate <=> Hydroxypyruvate + L-Alanine (R00585, EC 2.6.1.51). Catalysed by alanine-glyoxylate transaminase / serine-glyoxylate transaminase / serine-pyruvate transaminase: 110248353.
Pyridoxine <=> Pyridoxine phosphate. ATP + Pyridoxine <=> ADP + Pyridoxine phosphate (R01909, EC 2.7.1.35). Catalysed by pyridoxine kinase: 110231806.
Pyridoxine <=> Pyridoxine phosphate. Pyridoxine + Orthophosphate <=> Pyridoxine phosphate + H2O (R01911, EC 3.1.3.74). Catalysed by pyridoxal phosphate phosphatase PHOSPHO2: 110254575.
Hydroxypyruvate <=> 2-Hydroxy-3-oxopropanoate (R01394, EC 5.3.1.22). Catalysed by hydroxypyruvate isomerase: 110235222.
Glycine <=> L-2-Amino-3-oxobutanoic acid. Acetyl-CoA + Glycine <=> CoA + L-2-Amino-3-oxobutanoic acid (R00371, EC 2.3.1.29). Catalysed by glycine C-acetyltransferase: 110242305, 110249606.
Glycine <=> L-Threonine. L-Threonine <=> Glycine + Acetaldehyde (R00751, EC 4.1.2.48). Catalysed by threonine aldolase: 110239992.
L-Threonine <=> L-2-Amino-3-oxobutanoic acid. L-Threonine + NAD+ <=> L-2-Amino-3-oxobutanoic acid + NADH + H+ (R01465, EC 1.1.1.103). Catalysed by threonine 3-dehydrogenase: 110254847.
L-Aspartate <=> N-Acetyl-L-aspartate. Acetyl-CoA + L-Aspartate <=> CoA + N-Acetyl-L-aspartate (R00487, EC 2.3.1.17). Catalysed by aspartate N-acetyltransferase: 110254767.
L-Aspartate <=> N-Acetyl-L-aspartate. N-Acetyl-L-aspartate + H2O <=> Acetate + L-Aspartate (R00488, EC 3.5.1.15). Catalysed by aspartoacylase: 110242155.
D-Aspartate <=> Oxaloacetate. D-Aspartate + H2O + Oxygen <=> Oxaloacetate + Ammonia + Hydrogen peroxide (R00359, EC 1.4.3.1). Catalysed by D-aspartate oxidase: 110233610.
Acetate <=> Acetyl adenylate. ATP + Acetate <=> Diphosphate + Acetyl adenylate (R00316, EC 6.2.1.1). Catalysed by acetyl-CoA synthetase: 110236484, 110243873.
Acetyl adenylate <=> Acetyl-CoA. Acetyl adenylate + CoA <=> AMP + Acetyl-CoA (R00236, EC 6.2.1.1). Catalysed by acetyl-CoA synthetase: 110236484, 110243873.
Acetaldehyde <=> Acetate. Acetaldehyde + NAD+ + H2O <=> Acetate + NADH + H+ (R00710, EC 1.2.1.3). Catalysed by aldehyde dehydrogenase (NAD+): 110235562, 110243103, 110245782, 110253421, 110253627; aldehyde dehydrogenase family 9 member A1: 110231719; aldehyde dehydrogenase family 7 member A1: 110236278.
Acetaldehyde <=> Acetate. Acetaldehyde + NADP+ + H2O <=> Acetate + NADPH + H+ (R00711, EC 1.2.1.5). Catalysed by aldehyde dehydrogenase (NAD(P)+): 110238787, 110250342, 110250343.
Pyruvate <=> (R)-Lactate. (R)-Lactate + 2 Ferricytochrome c <=> Pyruvate + 2 Ferrocytochrome c + 2 H+ (R00197, EC 1.1.2.4). Catalysed by D-lactate dehydrogenase (cytochrome): 110233776.
Acetyl phosphate <=> Acetate. Acetyl phosphate + H2O <=> Acetate + Orthophosphate (R00317, EC 3.6.1.7). Catalysed by acylphosphatase: 110249791.
Pyruvate <=> Acetyl-CoA. Pyruvate + CoA + NAD+ <=> Acetyl-CoA + CO2 + NADH + H+ (R00209, EC 1.2.1.104). Catalysed by pyruvate dehydrogenase E1 component subunit alpha: 110248983; pyruvate dehydrogenase E1 component subunit beta: 110242487; dihydrolipoyl dehydrogenase: 110247709; pyruvate dehydrogenase E2 component (dihydrolipoyllysine-residue acetyltransferase): 110234359.
Pyruvate <=> (S)-Lactate. (S)-Lactate + NAD+ <=> Pyruvate + NADH + H+ (R00703, EC 1.1.1.27). Catalysed by L-lactate dehydrogenase: 110242512.
Pyruvate <=> L-Cysteine. L-Cysteine + H2O <=> Hydrogen sulfide + Pyruvate + Ammonia (R00782, EC 4.4.1.1, 4.4.1.13). Catalysed by kynurenine---oxoglutarate transaminase / cysteine-S-conjugate beta-lyase / glutamine---phenylpyruvate transaminase: 110244036; cystathionine gamma-lyase: 110253200, 110253201.
L-Cystine <=> Thiocysteine. L-Cystine + H2O <=> Pyruvate + Ammonia + Thiocysteine (R02408, EC 4.4.1.1, 4.4.1.13). Catalysed by kynurenine---oxoglutarate transaminase / cysteine-S-conjugate beta-lyase / glutamine---phenylpyruvate transaminase: 110244036; cystathionine gamma-lyase: 110253200, 110253201.
L-Cysteate <=> 3-Sulfopyruvate. L-Cysteate + 2-Oxoglutarate <=> 3-Sulfopyruvate + L-Glutamate (R02433, EC 2.6.1.1). Catalysed by aspartate aminotransferase, cytoplasmic: 110238544; aspartate aminotransferase, mitochondrial: 110236006.
Pyruvate <=> Mercaptopyruvate. Mercaptopyruvate + Thioredoxin <=> Hydrogen sulfide + Pyruvate + Thioredoxin disulfide (R03105, EC 2.8.1.2). Catalysed by thiosulfate/3-mercaptopyruvate sulfurtransferase: 110233794, 110254441.
D-Cysteine <=> Pyruvate. D-Cysteine + H2O <=> Hydrogen sulfide + Ammonia + Pyruvate (R01874, EC 4.4.1.15). Catalysed by D-cysteine desulfhydrase: 110232777, 110252047, 110252929.
3-Sulfinylpyruvate <=> 3-Sulfino-L-alanine. 3-Sulfino-L-alanine + 2-Oxoglutarate <=> 3-Sulfinylpyruvate + L-Glutamate (R02619, EC 2.6.1.1). Catalysed by aspartate aminotransferase, cytoplasmic: 110238544; aspartate aminotransferase, mitochondrial: 110236006.
3-Sulfino-L-alanine <=> L-Cysteine. L-Cysteine + Oxygen <=> 3-Sulfino-L-alanine (R00893, EC 1.13.11.20). Catalysed by cysteine dioxygenase: 110250971.
L-Cysteine + [Enzyme]-cysteine <=> [Enzyme]-S-sulfanylcysteine. [Enzyme]-cysteine + L-Cysteine <=> [Enzyme]-S-sulfanylcysteine + L-Alanine (R07460, EC 2.8.1.7). Catalysed by cysteine desulfurase: 110241557.
Hypotaurine <=> Taurine. Hypotaurine + NADPH + H+ + Oxygen <=> Taurine + NADP+ + H2O (R12959, EC 1.8.1.-). Catalysed by dimethylaniline monooxygenase (N-oxide forming) / hypotaurine monooxygenase: 110231344, 110233175, 110246111, 110253318, 110253325, 110253338, 110254056, 110254067.
Mercaptopyruvate <=> L-Cysteine. L-Cysteine + 2-Oxoglutarate <=> Mercaptopyruvate + Glutamate (R00896, EC 2.6.1.1). Catalysed by aspartate aminotransferase, cytoplasmic: 110238544; aspartate aminotransferase, mitochondrial: 110236006.
Phosphoenolpyruvate <=> Pyruvate. Nucleoside triphosphate + Pyruvate <=> NDP + Phosphoenolpyruvate (R02320, EC 2.7.1.40). Catalysed by pyruvate kinase: 110240122.
2-Oxoglutarate <=> Succinyl-CoA. 2-Oxoglutarate + CoA + NAD+ <=> Succinyl-CoA + CO2 + NADH + H+ (R08549, EC 1.2.1.105). Catalysed by 2-oxoglutarate dehydrogenase E1 component: 110234311; dihydrolipoyl dehydrogenase: 110247709; 2-oxoglutarate dehydrogenase E2 component (dihydrolipoamide succinyltransferase): 110237829.
D-Glutamate <=> 5-Oxo-D-proline. D-Glutamate <=> 5-Oxo-D-proline + H2O (R01583, EC 4.2.1.48). Catalysed by D-glutamate cyclase: 110237437, 110242750.
Zymosterol <=> 5alpha-Cholesta-7,24-dien-3beta-ol (R04804, EC 5.3.3.5). Catalysed by cholestenol Delta-isomerase: 110231397.
Desmosterol <=> Cholesterol. Cholesterol + NADP+ <=> Desmosterol + H+ + NADPH (R01457, EC 1.3.1.72). Catalysed by Delta24-sterol reductase: 110235299.
7-Dehydrodesmosterol <=> 7-Dehydrocholesterol. 7-Dehydrodesmosterol + NADPH + H+ <=> 7-Dehydrocholesterol + NADP+ (R07507, EC 1.3.1.72). Catalysed by Delta24-sterol reductase: 110235299.
Lathosterol <=> 5alpha-Cholesta-7,24-dien-3beta-ol. Lathosterol + NADP+ <=> 5alpha-Cholesta-7,24-dien-3beta-ol + NADPH + H+ (R05703, EC 1.3.1.72). Catalysed by Delta24-sterol reductase: 110235299.
2-Methylpropanoyl-CoA <=> 2-Methylprop-2-enoyl-CoA. 2-Methylpropanoyl-CoA + Acceptor <=> 2-Methylprop-2-enoyl-CoA + Reduced acceptor (R02661, EC 1.3.8.5, 1.3.8.7, 1.3.99.-). Catalysed by acyl-CoA dehydrogenase: 110248247; short-chain 2-methylacyl-CoA dehydrogenase: 110246509; isobutyryl-CoA dehydrogenase: 110241683.
2-Methylprop-2-enoyl-CoA <=> (S)-3-Hydroxyisobutyryl-CoA. 2-Methylprop-2-enoyl-CoA + H2O <=> (S)-3-Hydroxyisobutyryl-CoA (R04224, EC 4.2.1.17). Catalysed by enoyl-CoA hydratase: 110251759; enoyl-CoA hydratase / long-chain 3-hydroxyacyl-CoA dehydrogenase: 110254396.
(S)-3-Hydroxyisobutyryl-CoA <=> (S)-3-Hydroxyisobutyrate. (S)-3-Hydroxyisobutyryl-CoA + H2O <=> CoA + (S)-3-Hydroxyisobutyrate (R05064, EC 3.1.2.4). Catalysed by 3-hydroxyisobutyryl-CoA hydrolase: 110232109.
(S)-3-Hydroxyisobutyrate <=> (S)-Methylmalonate semialdehyde. (S)-3-Hydroxyisobutyrate + NAD+ <=> (S)-Methylmalonate semialdehyde + NADH + H+ (R05066, EC 1.1.1.31). Catalysed by 3-hydroxyisobutyrate dehydrogenase: 110254726.
(S)-Methylmalonate semialdehyde <=> Propanoyl-CoA. (S)-Methylmalonate semialdehyde + CoA + NAD+ <=> Propanoyl-CoA + CO2 + NADH + H+ (R00935, EC 1.2.1.27). Catalysed by malonate-semialdehyde dehydrogenase (acetylating) / methylmalonate-semialdehyde dehydrogenase: 110237500.
(S)-Methylmalonate semialdehyde <=> Methylmalonate. (S)-Methylmalonate semialdehyde + NAD+ + H2O <=> Methylmalonate + NADH + H+ (R03869, EC 1.2.1.3). Catalysed by aldehyde dehydrogenase (NAD+): 110235562, 110243103, 110245782, 110253421, 110253627; aldehyde dehydrogenase family 9 member A1: 110231719; aldehyde dehydrogenase family 7 member A1: 110236278.
(S)-Methylmalonate semialdehyde <=> L-3-Aminoisobutanoate. L-3-Aminoisobutanoate + 2-Oxoglutarate <=> (S)-Methylmalonate semialdehyde + L-Glutamate (R04188, EC 2.6.1.22). Catalysed by 4-aminobutyrate aminotransferase / (S)-3-amino-2-methylpropionate transaminase: 110239994.
2-Methylpropanoyl-CoA <=> [Dihydrolipoyllysine-residue (2-methylpropanoyl)transferase] S-(2-methylpropanoyl)dihydrolipoyllysine. 2-Methylpropanoyl-CoA + Enzyme N6-(dihydrolipoyl)lysine <=> CoA + [Dihydrolipoyllysine-residue (2-methylpropanoyl)transferase] S-(2-methylpropanoyl)dihydrolipoyllysine (R02662, EC 2.3.1.168). Catalysed by 2-oxoisovalerate dehydrogenase E2 component (dihydrolipoyl transacylase): 110255140.
(9Z,12Z,15Z)-Octadecatrienoic acid <=> Phosphatidylcholine. Phosphatidylcholine + H2O <=> 1-Acyl-sn-glycero-3-phosphocholine + (9Z,12Z,15Z)-Octadecatrienoic acid (R07859, EC 3.1.1.4). Catalysed by secretory phospholipase A2: 110239088, 110240946, 110241200, 110241201, 110241202, 110241203, 110241205, 110241308, 110244694, 110248575, 110248807, 110248808, 110252406, 110254183; phospholipase B1, membrane-associated: 110247302; cytosolic phospholipase A2: 110239381, 110239412, 110250014; HRAS-like suppressor 3: 110238920.
Phosphatidylcholine <=> Phosphatidate. Phosphatidylcholine + H2O <=> Phosphatidate + Choline (R01310, EC 3.1.4.4). Catalysed by phospholipase D1/2: 110241295; phospholipase D3/4: 110233726, 110240401.
Phosphatidylcholine <=> Phosphatidylserine. Phosphatidylcholine + L-Serine <=> Phosphatidylserine + Choline (R07377). Catalysed by phosphatidylserine synthase 1: 110248543.
(9Z,12Z,15Z)-Octadecatrienoic acid <=> Phosphatidylcholine. Phosphatidylcholine + H2O <=> 2-Acyl-sn-glycero-3-phosphocholine + (9Z,12Z,15Z)-Octadecatrienoic acid (R07860, EC 3.1.1.32). Catalysed by HRAS-like suppressor 3: 110238920.
Phenylpyruvate <=> 2-Hydroxyphenylacetate. Phenylpyruvate + Oxygen <=> 2-Hydroxyphenylacetate + CO2 (R01372, EC 1.13.11.27). Catalysed by 4-hydroxyphenylpyruvate dioxygenase: 110237814, 110238396, 110238410.
Phenylpyruvate <=> 2-Hydroxy-3-phenylpropenoate (R01378, EC 5.3.2.1). Catalysed by phenylpyruvate tautomerase: 110232890.
2-Phenylacetamide <=> Phenylacetic acid. 2-Phenylacetamide + H2O <=> Phenylacetic acid + Ammonia (R02540, EC 3.5.1.4). Catalysed by amidase: 110254692, 110254693, 110254890.
Phenylacetic acid <=> Phenylacetaldehyde. Phenylacetaldehyde + NAD+ + H2O <=> Phenylacetic acid + NADH + H+ (R02536, EC 1.2.1.5). Catalysed by aldehyde dehydrogenase (NAD(P)+): 110238787, 110250342, 110250343.
Phenylacetic acid <=> Phenylacetaldehyde. Phenylacetaldehyde + NADP+ + H2O <=> Phenylacetic acid + NADPH + H+ (R02537, EC 1.2.1.5). Catalysed by aldehyde dehydrogenase (NAD(P)+): 110238787, 110250342, 110250343.
3-Fumarylpyruvate <=> Fumarate + Pyruvate. 3-Fumarylpyruvate + H2O <=> Fumarate + Pyruvate (R01085, EC 3.7.1.5). Catalysed by acylpyruvate hydrolase: 110242141.
L-Phenylalanine <=> Phenethylamine. L-Phenylalanine <=> Phenethylamine + CO2 (R00699, EC 4.1.1.28). Catalysed by aromatic-L-amino-acid/L-tryptophan decarboxylase: 110235276, 110242866.
L-Phenylalanine <=> L-Tyrosine. Tetrahydrobiopterin + L-Phenylalanine + Oxygen <=> Dihydrobiopterin + L-Tyrosine + H2O (R01795, EC 1.14.16.1). Catalysed by phenylalanine-4-hydroxylase: 110232021, 110236901.
L-Tyrosine + 3,4-Dihydroxy-L-phenylalanine <=> Dopaquinone. 3,4-Dihydroxy-L-phenylalanine + L-Tyrosine + Oxygen <=> Dopaquinone + 3,4-Dihydroxy-L-phenylalanine + H2O (R02078, EC 1.14.18.1). Catalysed by tyrosinase: 110236302, 110240416, 110247811, 110249873.
3-(4-Hydroxyphenyl)pyruvate <=> 2-Hydroxy-3-(4-hydroxyphenyl)propenoate (R03342, EC 5.3.2.1). Catalysed by phenylpyruvate tautomerase: 110232890.
4-Hydroxyphenylacetaldehyde <=> 4-Hydroxyphenylacetate. 4-Hydroxyphenylacetaldehyde + NAD+ + H2O <=> 4-Hydroxyphenylacetate + NADH + H+ (R02695, EC 1.2.1.5). Catalysed by aldehyde dehydrogenase (NAD(P)+): 110238787, 110250342, 110250343.
4-Hydroxyphenylacetaldehyde <=> 4-Hydroxyphenylacetate. 4-Hydroxyphenylacetaldehyde + NADP+ + H2O <=> 4-Hydroxyphenylacetate + NADPH + H+ (R02697, EC 1.2.1.5). Catalysed by aldehyde dehydrogenase (NAD(P)+): 110238787, 110250342, 110250343.
Mandelonitrile <=> Prunasin. Prunasin + H2O <=> Mandelonitrile + D-Glucose (R02558, EC 3.2.1.21). Catalysed by beta-glucosidase: 110254463.
Prunasin <=> Amygdalin. Prunasin + D-Glucose <=> Amygdalin + H2O (R02985, EC 3.2.1.21). Catalysed by beta-glucosidase: 110254463.
Caffeate <=> Caffeoyl-CoA. ATP + Caffeate + CoA <=> AMP + Diphosphate + Caffeoyl-CoA (R01943, EC 6.2.1.12). Catalysed by 4-coumarate--CoA ligase: 110231271, 110231280, 110231281, 110231282, 110235629.
Quercetin <=> Isoquercitrin. Isoquercitrin + H2O <=> Quercetin + beta-D-Glucose (R13065, EC 3.2.1.21). Catalysed by beta-glucosidase: 110254463.
Ferulate <=> Feruloyl-CoA. ATP + Ferulate + CoA <=> AMP + Diphosphate + Feruloyl-CoA (R02194, EC 6.2.1.12). Catalysed by 4-coumarate--CoA ligase: 110231271, 110231280, 110231281, 110231282, 110235629.
Sinapate <=> Sinapoyl-CoA. ATP + Sinapate + CoA <=> AMP + Diphosphate + Sinapoyl-CoA (R02221, EC 6.2.1.12). Catalysed by 4-coumarate--CoA ligase: 110231271, 110231280, 110231281, 110231282, 110235629.
5-Hydroxyferulic acid <=> 5-Hydroxyferuloyl-CoA. 5-Hydroxyferulic acid + CoA + ATP <=> 5-Hydroxyferuloyl-CoA + AMP + Diphosphate (R06583, EC 6.2.1.12). Catalysed by 4-coumarate--CoA ligase: 110231271, 110231280, 110231281, 110231282, 110235629.
4-Coumaryl alcohol <=> p-Hydroxyphenyl lignin (R04007, EC 1.11.1.7). Catalysed by peroxiredoxin 6: 110253646, 110253647.
Coniferyl alcohol <=> Guaiacyl lignin (R02596, EC 1.11.1.7). Catalysed by peroxiredoxin 6: 110253646, 110253647.
Sinapyl alcohol <=> Syringyl lignin (R03919, EC 1.11.1.7). Catalysed by peroxiredoxin 6: 110253646, 110253647.
2,3-Bisphospho-D-glycerate <=> 2-Phospho-D-glycerate. 2,3-Bisphospho-D-glycerate + H2O <=> 2-Phospho-D-glycerate + Orthophosphate (R09532, EC 3.1.3.80). Catalysed by multiple inositol-polyphosphate phosphatase / 2,3-bisphosphoglycerate 3-phosphatase: 110238865, 110239560, 110252103, 110252104.
D-Ribulose 5-phosphate <=> D-Ribulose. ATP + D-Ribulose <=> ADP + D-Ribulose 5-phosphate (R01526, EC 2.7.1.47). Catalysed by D-ribulokinase: 110249701.
GTP <=> GMP. GTP + H2O <=> GMP + Diphosphate (R00426, EC 3.6.1.9). Catalysed by ectonucleotide pyrophosphatase/phosphodiesterase family member 1/3: 110232586.
GMP <=> GDP. GDP + H2O <=> GMP + Orthophosphate (R00328, EC 3.6.1.5, 3.6.1.6). Catalysed by apyrase: 110242461, 110243230; ectonucleoside triphosphate diphosphohydrolase 5/6: 110231528; soluble calcium-activated nucleotidase 1: 110238136; ectonucleoside triphosphate diphosphohydrolase 4: 110232499, 110241172.
GDP <=> GTP. GTP + H2O <=> GDP + Orthophosphate (R00335, EC 3.6.1.5). Catalysed by apyrase: 110242461, 110243230.
Guanosine 3'-diphosphate 5'-triphosphate <=> Guanosine 3',5'-bis(diphosphate). Guanosine 3'-diphosphate 5'-triphosphate + H2O <=> Guanosine 3',5'-bis(diphosphate) + Orthophosphate (R03409, EC 3.6.1.11). Catalysed by exopolyphosphatase: 110237690.
GDP <=> GTP. GTP + Pyruvate <=> GDP + Phosphoenolpyruvate (R00430, EC 2.7.1.40). Catalysed by pyruvate kinase: 110240122.
GTP <=> 3',5'-Cyclic GMP. GTP <=> 3',5'-Cyclic GMP + Diphosphate (R00434, EC 4.6.1.1, 4.6.1.2). Catalysed by guanylate cyclase, other: 110242603, 110246550, 110246556, 110248560, 110250044; adenylate cyclase 5: 110245505; adenylate cyclase 9: 110248954; adenylate cyclase 10: 114575545; guanylate cyclase soluble subunit alpha: 110248038; guanylate cyclase soluble subunit beta: 110248036, 110248080, 110248085; guanylate cyclase 2F: 110254148.
3',5'-Cyclic GMP <=> GMP. 3',5'-Cyclic GMP + H2O <=> GMP (R01234, EC 3.1.4.17, 3.1.4.35). Catalysed by dual 3',5'-cyclic-AMP and -GMP phosphodiesterase 11: 110243420, 110245173; calcium/calmodulin-dependent 3',5'-cyclic nucleotide phosphodiesterase: 110254662; retinal rod rhodopsin-sensitive cGMP 3',5'-cyclic phosphodiesterase subunit delta: 110239075; high affinity cGMP-specific 3',5'-cyclic phosphodiesterase 9: 110254288; cGMP-specific 3',5'-cyclic phosphodiesterase, invertebrate: 110245876; cGMP-dependent 3',5'-cyclic phosphodiesterase: 110248236; cAMP and cAMP-inhibited cGMP 3',5'-cyclic phosphodiesterase 10: 110235559, 110252354; cGMP-inhibited 3',5'-cyclic phosphodiesterase A: 110249104.
Guanine <=> GMP. GMP + Diphosphate <=> Guanine + 5-Phospho-alpha-D-ribose 1-diphosphate (R01229, EC 2.4.2.8). Catalysed by hypoxanthine phosphoribosyltransferase: 110244216.
Xanthine <=> Xanthosine 5'-phosphate. Xanthosine 5'-phosphate + Diphosphate <=> Xanthine + 5-Phospho-alpha-D-ribose 1-diphosphate (R02142, EC 2.4.2.8). Catalysed by hypoxanthine phosphoribosyltransferase: 110244216.
Xanthosine 5'-phosphate <=> Xanthosine. Xanthosine 5'-phosphate + H2O <=> Xanthosine + Orthophosphate (R02719, EC 3.1.3.5). Catalysed by 5'-nucleotidase: 110236515, 110251274, 110252914; 5'-nucleotidase: 110242411.
Xanthosine <=> Xanthine. Xanthosine + Orthophosphate <=> Xanthine + alpha-D-Ribose 1-phosphate (R02297, EC 2.4.2.1). Catalysed by purine-nucleoside phosphorylase: 110253036.
1,7-Dimethylxanthine <=> 1,7-Dimethyluric acid. 1,7-Dimethylxanthine + Oxygen + H2O <=> 1,7-Dimethyluric acid + Hydrogen peroxide (R07977, EC 1.17.3.2). Catalysed by xanthine dehydrogenase/oxidase: 110233962, 110236355, 110236358, 110242287.
dGTP <=> dGMP. dGTP + H2O <=> dGMP + Diphosphate (R01855, EC 3.6.1.-). Catalysed by XTP/dITP diphosphohydrolase: 110251367.
Deoxyguanosine <=> dGMP. dGMP + H2O <=> Deoxyguanosine + Orthophosphate (R01968, EC 3.1.3.5, 3.1.3.89). Catalysed by 5'-nucleotidase: 110236515, 110251274, 110252914; 5'-deoxynucleotidase: 110245775; 5'-nucleotidase: 110242411.
Deoxyguanosine <=> Guanine. Deoxyguanosine + Orthophosphate <=> Guanine + 2-Deoxy-D-ribose 1-phosphate (R01969, EC 2.4.2.1). Catalysed by purine-nucleoside phosphorylase: 110253036.
